One subsystem of AGORA2 Escherichia coli O104 H4 str 11 02318, a genome-scale metabolic model of Escherichia coli O104 H4 str 11 02318, version 2.01: 1159 reactions (part 5 of 5).

939. SKF 104557  (N-Despropyl Ropinirole) diffusion extracellular to periplasm
   SKF 104557 (N-Despropyl Ropinirole) [extracellular space] <=> SKF 104557 (N-Despropyl Ropinirole) [periplasm]

940. SKF 96990 Glucuronide diffusion extracellular to periplasm
   SKF 96990 Glucuronide [extracellular space] <=> SKF 96990 Glucuronide [periplasm]

941. Glucuronate transport in via proton symport SKF 96990 Glucuronide, periplasmatic
   H+ [periplasm] + SKF 96990 Glucuronide [periplasm] => H+ [cytosol] + SKF 96990 Glucuronide [cytosol]

942. beta-glucuronidase reaction product export SKF 96990, periplasmatic
   SKF 96990 [cytosol] => SKF 96990 [periplasm]

943. SKF 96990 diffusion extracellular to periplasm
   SKF 96990 [extracellular space] <=> SKF 96990 [periplasm]

944. SKF 89124 Glucuronide diffusion extracellular to periplasm
   SKF 89124 Glucuronide [extracellular space] <=> SKF 89124 Glucuronide [periplasm]

945. Glucuronate transport in via proton symport SKF 89124 Glucuronide, periplasmatic
   H+ [periplasm] + SKF 89124 Glucuronide [periplasm] => H+ [cytosol] + SKF 89124 Glucuronide [cytosol]

946. beta-glucuronidase reaction product export Hydroxy Ropinirole, periplasmatic
   Hydroxy Ropinirole [cytosol] => Hydroxy Ropinirole [periplasm]

947. Hydroxy Ropinirole diffusion extracellular to periplasm
   Hydroxy Ropinirole [extracellular space] <=> Hydroxy Ropinirole [periplasm]

948. rosuvastatin-glucuronide diffusion extracellular to periplasm
   rosuvastatin-glucuronide [extracellular space] <=> rosuvastatin-glucuronide [periplasm]

949. Glucuronate transport in via proton symport rosuvastatin-glucuronide, periplasmatic
   H+ [periplasm] + rosuvastatin-glucuronide [periplasm] => H+ [cytosol] + rosuvastatin-glucuronide [cytosol]

950. beta-glucuronidase reaction product export rosuvastatin, periplasmatic
   rosuvastatin [cytosol] => rosuvastatin [periplasm]

951. rosuvastatin diffusion extracellular to periplasm
   rosuvastatin [extracellular space] <=> rosuvastatin [periplasm]

952. R-6-Hydroxywarfarin Glucuronate diffusion extracellular to periplasm
   R-6-Hydroxywarfarin Glucuronate [extracellular space] <=> R-6-Hydroxywarfarin Glucuronate [periplasm]

953. Glucuronate transport in via proton symport R-6-Hydroxywarfarin Glucuronate, periplasmatic
   R-6-Hydroxywarfarin Glucuronate [periplasm] + H+ [periplasm] => R-6-Hydroxywarfarin Glucuronate [cytosol] + H+ [cytosol]

954. beta-glucuronidase reaction product export R-6-Hydroxywarfarin, periplasmatic
   R-6-Hydroxywarfarin [cytosol] => R-6-Hydroxywarfarin [periplasm]

955. R-6-Hydroxywarfarin diffusion extracellular to periplasm
   R-6-Hydroxywarfarin [extracellular space] <=> R-6-Hydroxywarfarin [periplasm]

956. R-7-Hydroxy Warfarin Glucuronate diffusion extracellular to periplasm
   R-7-Hydroxy Warfarin Glucuronate [extracellular space] <=> R-7-Hydroxy Warfarin Glucuronate [periplasm]

957. Glucuronate transport in via proton symport R-7-Hydroxy Warfarin Glucuronate, periplasmatic
   R-7-Hydroxy Warfarin Glucuronate [periplasm] + H+ [periplasm] => R-7-Hydroxy Warfarin Glucuronate [cytosol] + H+ [cytosol]

958. beta-glucuronidase reaction product export R-7-Hydroxywarfarin, periplasmatic
   R-7-Hydroxywarfarin [cytosol] => R-7-Hydroxywarfarin [periplasm]

959. R-7-Hydroxywarfarin diffusion extracellular to periplasm
   R-7-Hydroxywarfarin [extracellular space] <=> R-7-Hydroxywarfarin [periplasm]

960. R-8-Hydroxywarfarin Glucuronate diffusion extracellular to periplasm
   R-8-Hydroxywarfarin Glucuronate [extracellular space] <=> R-8-Hydroxywarfarin Glucuronate [periplasm]

961. Glucuronate transport in via proton symport R-8-Hydroxywarfarin Glucuronate, periplasmatic
   R-8-Hydroxywarfarin Glucuronate [periplasm] + H+ [periplasm] => R-8-Hydroxywarfarin Glucuronate [cytosol] + H+ [cytosol]

962. beta-glucuronidase reaction product export R-8-Hydroxywarfarin, periplasmatic
   R-8-Hydroxywarfarin [cytosol] => R-8-Hydroxywarfarin [periplasm]

963. R-8-Hydroxywarfarin diffusion extracellular to periplasm
   R-8-Hydroxywarfarin [extracellular space] <=> R-8-Hydroxywarfarin [periplasm]

964. Salicin diffusion extracellular to periplasm
   Salicin [extracellular space] <=> Salicin [periplasm]

965. salicin transport via PEP:Pyr PTS, periplasmatic
   Phosphoenolpyruvate [cytosol] + Salicin [periplasm] => Pyruvate [cytosol] + Salicin 6-phosphate [cytosol]

966. D-glucitol diffusion extracellular to periplasm
   D-glucitol [extracellular space] <=> D-glucitol [periplasm]

967. D sorbitol transport via PEPPyr PTS, periplasmatic
   Phosphoenolpyruvate [cytosol] + D-glucitol [periplasm] => Pyruvate [cytosol] + D-Sorbitol 6-phosphate [cytosol]

968. beta-glucuronidase reaction product export Sb-611855 (Intermediate Of M3), periplasmatic
   Sb-611855 (Intermediate Of M3) [cytosol] => Sb-611855 (Intermediate Of M3) [periplasm]

969. Sb-611855 (Intermediate Of M3) diffusion extracellular to periplasm
   Sb-611855 (Intermediate Of M3) [extracellular space] <=> Sb-611855 (Intermediate Of M3) [periplasm]

970. beta-glucuronidase reaction product export Sb_Y (Intermediate Of M4), periplasmatic
   Sb_Y (Intermediate Of M4) [cytosol] => Sb_Y (Intermediate Of M4) [periplasm]

971. Sb_Y (Intermediate Of M4) diffusion extracellular to periplasm
   Sb_Y (Intermediate Of M4) [extracellular space] <=> Sb_Y (Intermediate Of M4) [periplasm]

972. SCH 488128 diffusion extracellular to periplasm
   SCH 488128 [extracellular space] <=> SCH 488128 [periplasm]

973. Glucuronate transport in via proton symport SCH 488128, periplasmatic
   H+ [periplasm] + SCH 488128 [periplasm] => H+ [cytosol] + SCH 488128 [cytosol]

974. SCH 57871 Glucuronide diffusion extracellular to periplasm
   SCH 57871 Glucuronide [extracellular space] <=> SCH 57871 Glucuronide [periplasm]

975. Glucuronate transport in via proton symport SCH 57871 Glucuronide, periplasmatic
   H+ [periplasm] + SCH 57871 Glucuronide [periplasm] => H+ [cytosol] + SCH 57871 Glucuronide [cytosol]

976. beta-glucuronidase reaction product export SCH 57871, periplasmatic
   SCH 57871 [cytosol] => SCH 57871 [periplasm]

977. SCH 57871 diffusion extracellular to periplasm
   SCH 57871 [extracellular space] <=> SCH 57871 [periplasm]

978. selenite diffusion extracellular to periplasm
   selenite [extracellular space] <=> selenite [periplasm]

979. selenate diffusion extracellular to periplasm
   selenate [extracellular space] <=> selenate [periplasm]

980. D-serine diffusion extracellular to periplasm
   D-serine [extracellular space] <=> D-serine [periplasm]

981. d_Serine transport via proton symport, periplasmatic
   H+ [periplasm] + D-serine [periplasm] <=> H+ [cytosol] + D-serine [cytosol]

982. L-serine diffusion extracellular to periplasm
   L-serine [extracellular space] <=> L-serine [periplasm]

983. Major Facilitator (Mfs) Tcdb:2.A.18.8.1, periplasmatic
   H+ [periplasm] + L-serine [periplasm] => H+ [cytosol] + L-serine [cytosol]

984. Major Facilitator (Mfs) Tcdb:2.A.1.44.1, periplasmatic
   L-serine [periplasm] <=> L-serine [cytosol]

985. Nw 1689 Acyl Glucuronide diffusion extracellular to periplasm
   Nw 1689 Acyl Glucuronide [extracellular space] <=> Nw 1689 Acyl Glucuronide [periplasm]

986. Glucuronate transport in via proton symport Nw 1689 Acyl Glucuronide, periplasmatic
   H+ [periplasm] + Nw 1689 Acyl Glucuronide [periplasm] => H+ [cytosol] + Nw 1689 Acyl Glucuronide [cytosol]

987. beta-glucuronidase reaction product export Nw 1689 (N-Dealkylated Safinamide), periplasmatic
   Nw 1689 (N-Dealkylated Safinamide) [cytosol] => Nw 1689 (N-Dealkylated Safinamide) [periplasm]

988. Nw 1689 (N-Dealkylated Safinamide) diffusion extracellular to periplasm
   Nw 1689 (N-Dealkylated Safinamide) [extracellular space] <=> Nw 1689 (N-Dealkylated Safinamide) [periplasm]

989. Sulfathiazole Glucuronide diffusion extracellular to periplasm
   Sulfathiazole Glucuronide [extracellular space] <=> Sulfathiazole Glucuronide [periplasm]

990. Glucuronate transport in via proton symport Sulfathiazole Glucuronide, periplasmatic
   H+ [periplasm] + Sulfathiazole Glucuronide [periplasm] => H+ [cytosol] + Sulfathiazole Glucuronide [cytosol]

991. beta-glucuronidase reaction product export Sulfathiazole, periplasmatic
   Sulfathiazole [cytosol] => Sulfathiazole [periplasm]

992. Sulfathiazole diffusion extracellular to periplasm
   Sulfathiazole [extracellular space] <=> Sulfathiazole [periplasm]

993. Siroheme diffusion extracellular to periplasm
   Siroheme [extracellular space] <=> Siroheme [periplasm]

994. Siroheme transport via ABC system, periplasmatic
   ATP [cytosol] + H2O [cytosol] + Siroheme [periplasm] => ADP [cytosol] + H+ [cytosol] + phosphate [cytosol] + Siroheme [cytosol]

995. simvastatin-acyl-glucuronide diffusion extracellular to periplasm
   simvastatin-acyl-glucuronide [extracellular space] <=> simvastatin-acyl-glucuronide [periplasm]

996. Glucuronate transport in via proton symport simvastatin-acyl-glucuronide, periplasmatic
   H+ [periplasm] + simvastatin-acyl-glucuronide [periplasm] => H+ [cytosol] + simvastatin-acyl-glucuronide [cytosol]

997. 2-Sulfamoylacetylphenol Glucuronide diffusion extracellular to periplasm
   2-Sulfamoylacetylphenol Glucuronide [extracellular space] <=> 2-Sulfamoylacetylphenol Glucuronide [periplasm]

998. Glucuronate transport in via proton symport 2-Sulfamoylacetylphenol Glucuronide, periplasmatic
   H+ [periplasm] + 2-Sulfamoylacetylphenol Glucuronide [periplasm] => H+ [cytosol] + 2-Sulfamoylacetylphenol Glucuronide [cytosol]

999. beta-glucuronidase reaction product export 2-Sulfamoylacetylphenol, periplasmatic
   2-Sulfamoylacetylphenol [cytosol] => 2-Sulfamoylacetylphenol [periplasm]

1000. 2-Sulfamoylacetylphenol diffusion extracellular to periplasm
   2-Sulfamoylacetylphenol [extracellular space] <=> 2-Sulfamoylacetylphenol [periplasm]

1001. beta-glucuronidase reaction product export simvastatin dihydroxy acid form, periplasmatic
   simvastatin dihydroxy acid form [cytosol] => simvastatin dihydroxy acid form [periplasm]

1002. simvastatin dihydroxy acid form diffusion extracellular to periplasm
   simvastatin dihydroxy acid form [extracellular space] <=> simvastatin dihydroxy acid form [periplasm]

1003. SN38 glucuronide diffusion extracellular to periplasm
   SN38 glucuronide [extracellular space] <=> SN38 glucuronide [periplasm]

1004. Glucuronate transport in via proton symport SN38 glucuronide, periplasmatic
   H+ [periplasm] + SN38 glucuronide [periplasm] => H+ [cytosol] + SN38 glucuronide [cytosol]

1005. beta-glucuronidase reaction product export SN-38 (active metabolite of irinotecan), periplasmatic
   SN-38 [cytosol] => SN-38 [periplasm]

1006. SN-38 diffusion extracellular to periplasm
   SN-38 [extracellular space] <=> SN-38 [periplasm]

1007. sulfate diffusion extracellular to periplasm
   sulfate [extracellular space] <=> sulfate [periplasm]

1008. sulfate transport in via proton symport, periplasmatic
   H+ [periplasm] + sulfate [periplasm] <=> H+ [cytosol] + sulfate [cytosol]

1009. sulfate transport via ABC system, periplasmatic, EC 3.6.3.25
   ATP [cytosol] + H2O [cytosol] + sulfate [periplasm] => ADP [cytosol] + H+ [cytosol] + phosphate [cytosol] + sulfate [cytosol]

1010. Spermidine diffusion extracellular to periplasm
   Spermidine [extracellular space] <=> Spermidine [periplasm]

1011. spermidine transport via ABC system, periplasmatic, EC 3.6.3.31
   ATP [cytosol] + H2O [cytosol] + Spermidine [periplasm] => ADP [cytosol] + H+ [cytosol] + phosphate [cytosol] + Spermidine [cytosol]

1012. Sulfinpyrazone Glucuronide diffusion extracellular to periplasm
   Sulfinpyrazone Glucuronide [extracellular space] <=> Sulfinpyrazone Glucuronide [periplasm]

1013. Glucuronate transport in via proton symport Sulfinpyrazone Glucuronide, periplasmatic
   H+ [periplasm] + Sulfinpyrazone Glucuronide [periplasm] => H+ [cytosol] + Sulfinpyrazone Glucuronide [cytosol]

1014. Sulfinpyrazone Sulfone Glucuronide diffusion extracellular to periplasm
   Sulfinpyrazone Sulfone Glucuronide [extracellular space] <=> Sulfinpyrazone Sulfone Glucuronide [periplasm]

1015. Glucuronate transport in via proton symport Sulfinpyrazone Sulfone Glucuronide, periplasmatic
   H+ [periplasm] + Sulfinpyrazone Sulfone Glucuronide [periplasm] => H+ [cytosol] + Sulfinpyrazone Sulfone Glucuronide [cytosol]

1016. beta-glucuronidase reaction product export Sulfinpyrazone Sulfone, periplasmatic
   Sulfinpyrazone Sulfone [cytosol] => Sulfinpyrazone Sulfone [periplasm]

1017. Sulfinpyrazone Sulfone diffusion extracellular to periplasm
   Sulfinpyrazone Sulfone [extracellular space] <=> Sulfinpyrazone Sulfone [periplasm]

1018. beta-glucuronidase reaction product export Sulfinpyrazone, periplasmatic
   Sulfinpyrazone [cytosol] => Sulfinpyrazone [periplasm]

1019. Sulfinpyrazone diffusion extracellular to periplasm
   Sulfinpyrazone [extracellular space] <=> Sulfinpyrazone [periplasm]

1020. Sitagliptin M3 (Ether Glucuronide Conjugate Of A Hydroxylated Derivative) diffusion extracellular to periplasm
   Sitagliptin M3 (Ether Glucuronide Conjugate Of A Hydroxylated Derivative) [extracellular space] <=> Sitagliptin M3 (Ether Glucuronide Conjugate Of A Hydroxylated Derivative) [periplasm]

1021. Glucuronate transport in via proton symport Sitagliptin M3 (Ether Glucuronide Conjugate Of A Hydroxylated Derivative), periplasm... <Preview truncated at 128 characters>
   H+ [periplasm] + Sitagliptin M3 (Ether Glucuronide Conjugate Of A Hydroxylated Derivative) [periplasm] => H+ [cytosol] + Sitagliptin M3 (Ether Glucuronide Conjugate Of A Hydroxylated Derivative) [cytosol]

1022. Sitagliptin M4 (N-Carbomyl Glucuronide Conjugate) diffusion extracellular to periplasm
   Sitagliptin M4 (N-Carbomyl Glucuronide Conjugate) [extracellular space] <=> Sitagliptin M4 (N-Carbomyl Glucuronide Conjugate) [periplasm]

1023. Glucuronate transport in via proton symport Sitagliptin M4 (N-Carbomyl Glucuronide Conjugate), periplasmatic
   H+ [periplasm] + Sitagliptin M4 (N-Carbomyl Glucuronide Conjugate) [periplasm] => H+ [cytosol] + Sitagliptin M4 (N-Carbomyl Glucuronide Conjugate) [cytosol]

1024. beta-glucuronidase reaction product export Sitagliptin, periplasmatic
   Sitagliptin [cytosol] => Sitagliptin [periplasm]

1025. Sitagliptin diffusion extracellular to periplasm
   Sitagliptin [extracellular space] <=> Sitagliptin [periplasm]

1026. Stachyose diffusion extracellular to periplasm
   Stachyose [extracellular space] <=> Stachyose [periplasm]

1027. stachyose transport via ABC system (import), periplasmatic
   ATP [cytosol] + H2O [cytosol] + Stachyose [periplasm] => ADP [cytosol] + H+ [cytosol] + phosphate [cytosol] + Stachyose [cytosol]

1028. Sucrose diffusion extracellular to periplasm
   Sucrose [extracellular space] <=> Sucrose [periplasm]

1029. sucrose transport via PEP:Pyr PTS, periplasmatic
   Phosphoenolpyruvate [cytosol] + Sucrose [periplasm] => Pyruvate [cytosol] + Sucrose 6-phosphate [cytosol]

1030. sulfoacetate diffusion extracellular to periplasm
   sulfoacetate [extracellular space] <=> sulfoacetate [periplasm]

1031. sulfoacetate transport via ABC system, periplasmatic
   ATP [cytosol] + H2O [cytosol] + sulfoacetate [periplasm] => ADP [cytosol] + H+ [cytosol] + phosphate [cytosol] + sulfoacetate [cytosol]

1032. S-4-Hydroxywarfarin Glucuronate diffusion extracellular to periplasm
   S-4-Hydroxywarfarin Glucuronate [extracellular space] <=> S-4-Hydroxywarfarin Glucuronate [periplasm]

1033. Glucuronate transport in via proton symport S-4-Hydroxywarfarin Glucuronate, periplasmatic
   S-4-Hydroxywarfarin Glucuronate [periplasm] + H+ [periplasm] => S-4-Hydroxywarfarin Glucuronate [cytosol] + H+ [cytosol]

1034. beta-glucuronidase reaction product export S-4-Hydroxywarfarin, periplasmatic
   S-4-Hydroxywarfarin [cytosol] => S-4-Hydroxywarfarin [periplasm]

1035. S-4-Hydroxywarfarin diffusion extracellular to periplasm
   S-4-Hydroxywarfarin [extracellular space] <=> S-4-Hydroxywarfarin [periplasm]

1036. S-6-Hydroxywarfarin Glucuronate diffusion extracellular to periplasm
   S-6-Hydroxywarfarin Glucuronate [extracellular space] <=> S-6-Hydroxywarfarin Glucuronate [periplasm]

1037. Glucuronate transport in via proton symport S-6-Hydroxywarfarin Glucuronate, periplasmatic
   S-6-Hydroxywarfarin Glucuronate [periplasm] + H+ [periplasm] => S-6-Hydroxywarfarin Glucuronate [cytosol] + H+ [cytosol]

1038. beta-glucuronidase reaction product export S-6-Hydroxywarfarin, periplasmatic
   S-6-Hydroxywarfarin [cytosol] => S-6-Hydroxywarfarin [periplasm]

1039. S-6-Hydroxywarfarin diffusion extracellular to periplasm
   S-6-Hydroxywarfarin [extracellular space] <=> S-6-Hydroxywarfarin [periplasm]

1040. D-Tagaturonate diffusion extracellular to periplasm
   D-Tagaturonate [extracellular space] <=> D-Tagaturonate [periplasm]

1041. D-Tagaturonate transport via ABC system, periplasmatic
   ATP [cytosol] + H2O [cytosol] + D-Tagaturonate [periplasm] => ADP [cytosol] + H+ [cytosol] + phosphate [cytosol] + D-Tagaturonate [cytosol]

1042. N-(2-Methyl-3-Chlorophenyl)-Anthranilic Acid diffusion extracellular to periplasm
   N-(2-Methyl-3-Chlorophenyl)-Anthranilic Acid [extracellular space] <=> N-(2-Methyl-3-Chlorophenyl)-Anthranilic Acid [periplasm]

1043. Glucuronate transport in via proton symport N-(2-Methyl-3-Chlorophenyl)-Anthranilic Acid, periplasmatic
   H+ [periplasm] + N-(2-Methyl-3-Chlorophenyl)-Anthranilic Acid [periplasm] => H+ [cytosol] + N-(2-Methyl-3-Chlorophenyl)-Anthranilic Acid [cytosol]

1044. Taurine diffusion extracellular to periplasm
   Taurine [extracellular space] <=> Taurine [periplasm]

1045. taurine transport via ABC system, periplasmatic, EC 3.6.3.36
   ATP [cytosol] + H2O [cytosol] + Taurine [periplasm] => ADP [cytosol] + H+ [cytosol] + phosphate [cytosol] + Taurine [cytosol]

1046. Taurocholate diffusion extracellular to periplasm
   taurocholate [extracellular space] <=> taurocholate [periplasm]

1047. taurochenodeoxycholate diffusion extracellular to periplasm
   taurochenodeoxycholate [extracellular space] <=> taurochenodeoxycholate [periplasm]

1048. Taurodeoxycholic acid diffusion extracellular to periplasm
   Taurodeoxycholic acid [extracellular space] <=> Taurodeoxycholic acid [periplasm]

1049. Troglitazone Glucuronide diffusion extracellular to periplasm
   Troglitazone Glucuronide [extracellular space] <=> Troglitazone Glucuronide [periplasm]

1050. Glucuronate transport in via proton symport Troglitazone Glucuronide, periplasmatic
   H+ [periplasm] + Troglitazone Glucuronide [periplasm] => H+ [cytosol] + Troglitazone Glucuronide [cytosol]

1051. beta-glucuronidase reaction product export Troglitazone, periplasmatic
   Troglitazone [cytosol] => Troglitazone [periplasm]

1052. Troglitazone diffusion extracellular to periplasm
   Troglitazone [extracellular space] <=> Troglitazone [periplasm]

1053. Tetrahydrofolate secretion, periplasmatic
   5,6,7,8-Tetrahydrofolate [cytosol] => 5,6,7,8-Tetrahydrofolate [periplasm]

1054. 5,6,7,8-Tetrahydrofolate diffusion extracellular to periplasm
   5,6,7,8-Tetrahydrofolate [extracellular space] <=> 5,6,7,8-Tetrahydrofolate [periplasm]

1055. Thiamin diffusion extracellular to periplasm
   Thiamin [extracellular space] <=> Thiamin [periplasm]

1056. thiamine transport via ABC system, periplasmatic
   ATP [cytosol] + H2O [cytosol] + Thiamin [periplasm] => ADP [cytosol] + H+ [cytosol] + phosphate [cytosol] + Thiamin [cytosol]

1057. Thiamine export via diffusion, periplasmatic
   Thiamin [cytosol] => Thiamin [periplasm]

1058. L-threonine diffusion extracellular to periplasm
   L-threonine [extracellular space] <=> L-threonine [periplasm]

1059. L-threonine reversible transport via proton symport, periplasmatic
   H+ [periplasm] + L-threonine [periplasm] <=> H+ [cytosol] + L-threonine [cytosol]

1060. beta-glucuronidase reaction product export thiomethyl-sulphoxide-conjugate-acetaminophen, periplasmatic
   thiomethyl-sulphoxide-conjugate-acetaminophen [cytosol] => thiomethyl-sulphoxide-conjugate-acetaminophen [periplasm]

1061. thiomethyl-sulphoxide-conjugate-acetaminophen diffusion extracellular to periplasm
   thiomethyl-sulphoxide-conjugate-acetaminophen [extracellular space] <=> thiomethyl-sulphoxide-conjugate-acetaminophen [periplasm]

1062. Thymidine diffusion extracellular to periplasm
   Thymidine [extracellular space] <=> Thymidine [periplasm]

1063. Thymidine Transport in via Proton Symport Reversible, periplasmatic
   H+ [periplasm] + Thymidine [periplasm] <=> H+ [cytosol] + Thymidine [cytosol]

1064. Thymidine Transport in via Sodium Symport, periplasmatic
   Sodium [periplasm] + Thymidine [periplasm] => Sodium [cytosol] + Thymidine [cytosol]

1065. beta-glucuronidase reaction product export Tolfenamic Acid 1A, periplasmatic
   Tolfenamic Acid 1A [cytosol] => Tolfenamic Acid 1A [periplasm]

1066. Tolfenamic Acid 1A diffusion extracellular to periplasm
   Tolfenamic Acid 1A [extracellular space] <=> Tolfenamic Acid 1A [periplasm]

1067. beta-glucuronidase reaction product export Tolfenamic Acid 1B, periplasmatic
   Tolfenamic Acid 1B [cytosol] => Tolfenamic Acid 1B [periplasm]

1068. Tolfenamic Acid 1B diffusion extracellular to periplasm
   Tolfenamic Acid 1B [extracellular space] <=> Tolfenamic Acid 1B [periplasm]

1069. beta-glucuronidase reaction product export Tolfenamic Acid 1X, periplasmatic
   Tolfenamic Acid 1X [cytosol] => Tolfenamic Acid 1X [periplasm]

1070. Tolfenamic Acid 1X diffusion extracellular to periplasm
   Tolfenamic Acid 1X [extracellular space] <=> Tolfenamic Acid 1X [periplasm]

1071. beta-glucuronidase reaction product export Tolfenamic Acid 2A, periplasmatic
   Tolfenamic Acid 2A [cytosol] => Tolfenamic Acid 2A [periplasm]

1072. Tolfenamic Acid 2A diffusion extracellular to periplasm
   Tolfenamic Acid 2A [extracellular space] <=> Tolfenamic Acid 2A [periplasm]

1073. beta-glucuronidase reaction product export Tolfenamic Acid 2, periplasmatic
   Tolfenamic Acid 2 [cytosol] => Tolfenamic Acid 2 [periplasm]

1074. Tolfenamic Acid 2 diffusion extracellular to periplasm
   Tolfenamic Acid 2 [extracellular space] <=> Tolfenamic Acid 2 [periplasm]

1075. beta-glucuronidase reaction product export Tolfenamic Acid 3, periplasmatic
   Tolfenamic Acid 3 [cytosol] => Tolfenamic Acid 3 [periplasm]

1076. Tolfenamic Acid 3 diffusion extracellular to periplasm
   Tolfenamic Acid 3 [extracellular space] <=> Tolfenamic Acid 3 [periplasm]

1077. beta-glucuronidase reaction product export Tolfenamic Acid 4, periplasmatic
   Tolfenamic Acid 4 [cytosol] => Tolfenamic Acid 4 [periplasm]

1078. Tolfenamic Acid 4 diffusion extracellular to periplasm
   Tolfenamic Acid 4 [extracellular space] <=> Tolfenamic Acid 4 [periplasm]

1079. N-(2-Hydroxymethyl-3-Chlorophenyl)-Anthranilic Acid  diffusion extracellular to periplasm
   N-(2-Hydroxymethyl-3-Chlorophenyl)-Anthranilic Acid [extracellular space] <=> N-(2-Hydroxymethyl-3-Chlorophenyl)-Anthranilic Acid [periplasm]

1080. Glucuronate transport in via proton symport N-(2-Hydroxymethyl-3-Chlorophenyl)-Anthranilic Acid, periplasmatic
   H+ [periplasm] + N-(2-Hydroxymethyl-3-Chlorophenyl)-Anthranilic Acid [periplasm] => H+ [cytosol] + N-(2-Hydroxymethyl-3-Chlorophenyl)-Anthranilic Acid [cytosol]

1081. N-(2-Hydroxymethyl-3-Chloro-4-Hydroxyphenyl)-Anthranilic Acid  diffusion extracellular to periplasm
   N-(2-Hydroxymethyl-3-Chloro-4-Hydroxyphenyl)-Anthranilic Acid [extracellular space] <=> N-(2-Hydroxymethyl-3-Chloro-4-Hydroxyphenyl)-Anthranilic Acid [periplasm]

1082. Glucuronate transport in via proton symport N-(2-Hydroxymethyl-3-Chloro-4-Hydroxyphenyl)-Anthranilic Acid, periplasmatic
   H+ [periplasm] + N-(2-Hydroxymethyl-3-Chloro-4-Hydroxyphenyl)-Anthranilic Acid [periplasm] => H+ [cytosol] + N-(2-Hydroxymethyl-3-Chloro-4-Hydroxyphenyl)-Anthranilic Acid [cytosol]

1083. N-(2-Formyl-3-Chlorophenyl) Anthranilic Acid  diffusion extracellular to periplasm
   N-(2-Formyl-3-Chlorophenyl) Anthranilic Acid [extracellular space] <=> N-(2-Formyl-3-Chlorophenyl) Anthranilic Acid [periplasm]

1084. Glucuronate transport in via proton symport N-(2-Formyl-3-Chlorophenyl) Anthranilic Acid, periplasmatic
   H+ [periplasm] + N-(2-Formyl-3-Chlorophenyl) Anthranilic Acid [periplasm] => H+ [cytosol] + N-(2-Formyl-3-Chlorophenyl) Anthranilic Acid [cytosol]

1085. Tolfenamic Acid M4A diffusion extracellular to periplasm
   Tolfenamic Acid M4A [extracellular space] <=> Tolfenamic Acid M4A [periplasm]

1086. Glucuronate transport in via proton symport Tolfenamic Acid M4A, periplasmatic
   H+ [periplasm] + Tolfenamic Acid M4A [periplasm] => H+ [cytosol] + Tolfenamic Acid M4A [cytosol]

1087. N-(2-Methyl-3- Chloro-4-Hydroxyphenyl)-Anthranilic Acid  diffusion extracellular to periplasm
   N-(2-Methyl-3- Chloro-4-Hydroxyphenyl)-Anthranilic Acid [extracellular space] <=> N-(2-Methyl-3- Chloro-4-Hydroxyphenyl)-Anthranilic Acid [periplasm]

1088. Glucuronate transport in via proton symport N-(2-Methyl-3- Chloro-4-Hydroxyphenyl)-Anthranilic Acid, periplasmatic
   H+ [periplasm] + N-(2-Methyl-3- Chloro-4-Hydroxyphenyl)-Anthranilic Acid [periplasm] => H+ [cytosol] + N-(2-Methyl-3- Chloro-4-Hydroxyphenyl)-Anthranilic Acid [cytosol]

1089. Tolfenamic Acid M5A diffusion extracellular to periplasm
   Tolfenamic Acid M5A [extracellular space] <=> Tolfenamic Acid M5A [periplasm]

1090. Glucuronate transport in via proton symport Tolfenamic Acid M5A, periplasmatic
   H+ [periplasm] + Tolfenamic Acid M5A [periplasm] => H+ [cytosol] + Tolfenamic Acid M5A [cytosol]

1091. Tolfenamic Acid M5B diffusion extracellular to periplasm
   Tolfenamic Acid M5B [extracellular space] <=> Tolfenamic Acid M5B [periplasm]

1092. Glucuronate transport in via proton symport Tolfenamic Acid M5B, periplasmatic
   H+ [periplasm] + Tolfenamic Acid M5B [periplasm] => H+ [cytosol] + Tolfenamic Acid M5B [cytosol]

1093. N-(2-Methyl-3-Chloro-5-Hydroxyphenyl)-Anthranilic Acid  diffusion extracellular to periplasm
   N-(2-Methyl-3-Chloro-5-Hydroxyphenyl)-Anthranilic Acid [extracellular space] <=> N-(2-Methyl-3-Chloro-5-Hydroxyphenyl)-Anthranilic Acid [periplasm]

1094. Glucuronate transport in via proton symport N-(2-Methyl-3-Chloro-5-Hydroxyphenyl)-Anthranilic Acid, periplasmatic
   H+ [periplasm] + N-(2-Methyl-3-Chloro-5-Hydroxyphenyl)-Anthranilic Acid [periplasm] => H+ [cytosol] + N-(2-Methyl-3-Chloro-5-Hydroxyphenyl)-Anthranilic Acid [cytosol]

1095. beta-glucuronidase reaction product export N-(2-Methyl-3-Chloro-5-Hydroxyphenyl)-Anthranilic Acid, periplasmatic
   N-(2-Methyl-3-Chloro-5-Hydroxyphenyl)-Anthranilic Acid [cytosol] => N-(2-Methyl-3-Chloro-5-Hydroxyphenyl)-Anthranilic Acid [periplasm]

1096. N-(2-Carboxy-3-Chlorophenyl)-Anthranilic Acid  diffusion extracellular to periplasm
   N-(2-Carboxy-3-Chlorophenyl)-Anthranilic Acid [extracellular space] <=> N-(2-Carboxy-3-Chlorophenyl)-Anthranilic Acid [periplasm]

1097. Glucuronate transport in via proton symport N-(2-Carboxy-3-Chlorophenyl)-Anthranilic Acid, periplasmatic
   H+ [periplasm] + N-(2-Carboxy-3-Chlorophenyl)-Anthranilic Acid [periplasm] => H+ [cytosol] + N-(2-Carboxy-3-Chlorophenyl)-Anthranilic Acid [cytosol]

1098. N-(2-Methyl-3-Chloro-4-Metoxyphenyl)-Anthranilic Acid  diffusion extracellular to periplasm
   N-(2-Methyl-3-Chloro-4-Metoxyphenyl)-Anthranilic Acid [extracellular space] <=> N-(2-Methyl-3-Chloro-4-Metoxyphenyl)-Anthranilic Acid [periplasm]

1099. Glucuronate transport in via proton symport N-(2-Methyl-3-Chloro-4-Metoxyphenyl)-Anthranilic Acid, periplasmatic
   H+ [periplasm] + N-(2-Methyl-3-Chloro-4-Metoxyphenyl)-Anthranilic Acid [periplasm] => H+ [cytosol] + N-(2-Methyl-3-Chloro-4-Metoxyphenyl)-Anthranilic Acid [cytosol]

1100. beta-glucuronidase reaction product export Tolfenamic Acid, periplasmatic
   Tolfenamic Acid [cytosol] => Tolfenamic Acid [periplasm]

1101. Tolfenamic Acid diffusion extracellular to periplasm
   Tolfenamic Acid [extracellular space] <=> Tolfenamic Acid [periplasm]

1102. Telmisartan Glucuronide diffusion extracellular to periplasm
   Telmisartan Glucuronide [extracellular space] <=> Telmisartan Glucuronide [periplasm]

1103. Glucuronate transport in via proton symport Telmisartan Glucuronide, periplasmatic
   H+ [periplasm] + Telmisartan Glucuronide [periplasm] => H+ [cytosol] + Telmisartan Glucuronide [cytosol]

1104. beta-glucuronidase reaction product export Telmisartan, periplasmatic
   Telmisartan [cytosol] => Telmisartan [periplasm]

1105. Telmisartan diffusion extracellular to periplasm
   Telmisartan [extracellular space] <=> Telmisartan [periplasm]

1106. beta-glucuronidase reaction product export thiomethyl-conjugate-acetaminophen, periplasmatic
   thiomethyl-conjugate-acetaminophen [cytosol] => thiomethyl-conjugate-acetaminophen [periplasm]

1107. thiomethyl-conjugate-acetaminophen diffusion extracellular to periplasm
   thiomethyl-conjugate-acetaminophen [extracellular space] <=> thiomethyl-conjugate-acetaminophen [periplasm]

1108. Trimethylamine N-oxide diffusion extracellular to periplasm
   Trimethylamine N-oxide [extracellular space] <=> Trimethylamine N-oxide [periplasm]

1109. trimethylamine diffusion extracellular to periplasm
   trimethylamine [extracellular space] <=> trimethylamine [periplasm]

1110. Tolcapone N-Acetyl Amino Glucuronide diffusion extracellular to periplasm
   Tolcapone N-Acetyl Amino Glucuronide [extracellular space] <=> Tolcapone N-Acetyl Amino Glucuronide [periplasm]

1111. Glucuronate transport in via proton symport Tolcapone N-Acetyl Amino Glucuronide, periplasmatic
   H+ [periplasm] + Tolcapone N-Acetyl Amino Glucuronide [periplasm] => H+ [cytosol] + Tolcapone N-Acetyl Amino Glucuronide [cytosol]

1112. beta-glucuronidase reaction product export Tolcapone N-Acetyl Amino Metabolite, periplasmatic
   Tolcapone N-Acetyl Amino Metabolite [cytosol] => Tolcapone N-Acetyl Amino Metabolite [periplasm]

1113. Tolcapone N-Acetyl Amino Metabolite diffusion extracellular to periplasm
   Tolcapone N-Acetyl Amino Metabolite [extracellular space] <=> Tolcapone N-Acetyl Amino Metabolite [periplasm]

1114. Tolcapone Amine Glucuronide diffusion extracellular to periplasm
   Tolcapone Amine Glucuronide [extracellular space] <=> Tolcapone Amine Glucuronide [periplasm]

1115. Glucuronate transport in via proton symport Tolcapone Amine Glucuronide, periplasmatic
   H+ [periplasm] + Tolcapone Amine Glucuronide [periplasm] => H+ [cytosol] + Tolcapone Amine Glucuronide [cytosol]

1116. beta-glucuronidase reaction product export Tolcapone Amine Derivative, periplasmatic
   Tolcapone Amine Derivative [cytosol] => Tolcapone Amine Derivative [periplasm]

1117. Tolcapone Amine Derivative diffusion extracellular to periplasm
   Tolcapone Amine Derivative [extracellular space] <=> Tolcapone Amine Derivative [periplasm]

1118. Tolcapone 3-Beta-D-Glucuronide diffusion extracellular to periplasm
   Tolcapone 3-Beta-D-Glucuronide [extracellular space] <=> Tolcapone 3-Beta-D-Glucuronide [periplasm]

1119. Glucuronate transport in via proton symport Tolcapone 3-Beta-D-Glucuronide, periplasmatic
   H+ [periplasm] + Tolcapone 3-Beta-D-Glucuronide [periplasm] => H+ [cytosol] + Tolcapone 3-Beta-D-Glucuronide [cytosol]

1120. beta-glucuronidase reaction product export Tolcapone?Ñ?è, periplasmatic
   Tolcapone [cytosol] => Tolcapone [periplasm]

1121. Tolcapone?Ñ?è diffusion extracellular to periplasm
   Tolcapone [extracellular space] <=> Tolcapone [periplasm]

1122. beta-glucuronidase reaction product export Tempol Hydroxylamine, periplasmatic
   Tempol Hydroxylamine [cytosol] => Tempol Hydroxylamine [periplasm]

1123. Tempol Hydroxylamine diffusion extracellular to periplasm
   Tempol Hydroxylamine [extracellular space] <=> Tempol Hydroxylamine [periplasm]

1124. Tempol 1-O-Glucuronide And 4-O-Glucoside diffusion extracellular to periplasm
   Tempol 1-O-Glucuronide And 4-O-Glucoside [extracellular space] <=> Tempol 1-O-Glucuronide And 4-O-Glucoside [periplasm]

1125. Glucuronate transport in via proton symport Tempol 1-O-Glucuronide And 4-O-Glucoside, periplasmatic
   H+ [periplasm] + Tempol 1-O-Glucuronide And 4-O-Glucoside [periplasm] => H+ [cytosol] + Tempol 1-O-Glucuronide And 4-O-Glucoside [cytosol]

1126. Tempol 4-O-Glucuronide diffusion extracellular to periplasm
   Tempol 4-O-Glucuronide [extracellular space] <=> Tempol 4-O-Glucuronide [periplasm]

1127. Glucuronate transport in via proton symport Tempol 4-O-Glucuronide, periplasmatic
   H+ [periplasm] + Tempol 4-O-Glucuronide [periplasm] => H+ [cytosol] + Tempol 4-O-Glucuronide [cytosol]

1128. beta-glucuronidase reaction product export Tempol 4-O-Glucoside, periplasmatic
   Tempol 4-O-Glucoside [cytosol] => Tempol 4-O-Glucoside [periplasm]

1129. Tempol 4-O-Glucoside diffusion extracellular to periplasm
   Tempol 4-O-Glucoside [extracellular space] <=> Tempol 4-O-Glucoside [periplasm]

1130. Trehalose diffusion extracellular to periplasm
   Trehalose [extracellular space] <=> Trehalose [periplasm]

1131. trehalose transport via PEP:Pyr PTS, periplasmatic, EC 2.7.1.69
   Phosphoenolpyruvate [cytosol] + Trehalose [periplasm] => Pyruvate [cytosol] + alpha,alpha-Trehalose 6-phosphate [cytosol]

1132. L-tryptophan diffusion extracellular to periplasm
   L-tryptophan [extracellular space] <=> L-tryptophan [periplasm]

1133. L-tryptophan reversible transport via proton symport, periplasmatic
   H+ [periplasm] + L-tryptophan [periplasm] <=> H+ [cytosol] + L-tryptophan [cytosol]

1134. thiomethyl-sulphoxide-acetaminophen-glucuronide diffusion extracellular to periplasm
   thiomethyl-sulphoxide-acetaminophen-glucuronide [extracellular space] <=> thiomethyl-sulphoxide-acetaminophen-glucuronide [periplasm]

1135. Glucuronate transport in via proton symport thiomethyl-sulphoxide-acetaminophen-glucuronide, periplasmatic
   H+ [periplasm] + thiomethyl-sulphoxide-acetaminophen-glucuronide [periplasm] => H+ [cytosol] + thiomethyl-sulphoxide-acetaminophen-glucuronide [cytosol]

1136. thiosulfate(2-) diffusion extracellular to periplasm
   thiosulfate(2-) [extracellular space] <=> thiosulfate(2-) [periplasm]

1137. thiosulfate transport via ABC system, periplasmatic, EC 3.6.3.25
   ATP [cytosol] + H2O [cytosol] + thiosulfate(2-) [periplasm] => ADP [cytosol] + H+ [cytosol] + phosphate [cytosol] + thiosulfate(2-) [cytosol]

1138. tetradecanoate (n-C14:0) diffusion extracellular to periplasm
   tetradecanoate (n-C14:0) [extracellular space] <=> tetradecanoate (n-C14:0) [periplasm]

1139. Tetradecanoate transport via proton symport, periplasmatic
   H+ [periplasm] + tetradecanoate (n-C14:0) [periplasm] => H+ [cytosol] + tetradecanoate (n-C14:0) [cytosol]

1140. L-tyrosine diffusion extracellular to periplasm
   L-tyrosine [extracellular space] <=> L-tyrosine [periplasm]

1141. L-tyrosine reversible transport via proton symport, periplasmatic
   H+ [periplasm] + L-tyrosine [periplasm] <=> H+ [cytosol] + L-tyrosine [cytosol]

1142. uracil diffusion extracellular to periplasm
   uracil [extracellular space] <=> uracil [periplasm]

1143. uracil transport in via proton symport, periplasmatic
   H+ [periplasm] + uracil [periplasm] => H+ [cytosol] + uracil [cytosol]

1144. Uridine diffusion extracellular to periplasm
   Uridine [extracellular space] <=> Uridine [periplasm]

1145. Uridine Transport in via Proton Symport Reversible, periplasmatic
   H+ [periplasm] + Uridine [periplasm] <=> H+ [cytosol] + Uridine [cytosol]

1146. Uridine Transport in via Sodium Symport, periplasmatic
   Sodium [periplasm] + Uridine [periplasm] => Sodium [cytosol] + Uridine [cytosol]

1147. L-valine diffusion extracellular to periplasm
   L-valine [extracellular space] <=> L-valine [periplasm]

1148. L-valine transport via ABC system, periplasmatic
   ATP [cytosol] + H2O [cytosol] + L-valine [periplasm] => ADP [cytosol] + H+ [cytosol] + phosphate [cytosol] + L-valine [cytosol]

1149. L-valine reversible transport via proton symport, periplasmatic
   H+ [periplasm] + L-valine [periplasm] <=> H+ [cytosol] + L-valine [cytosol]

1150. L-Valine Transport in via Sodium Symport, periplasmatic
   Sodium [periplasm] + L-valine [periplasm] => Sodium [cytosol] + L-valine [cytosol]

1151. Xanthine diffusion extracellular to periplasm
   Xanthine [extracellular space] <=> Xanthine [periplasm]

1152. xanthine transport in via proton symport, periplasmatic
   H+ [periplasm] + Xanthine [periplasm] => H+ [cytosol] + Xanthine [cytosol]

1153. xanthosine diffusion extracellular to periplasm
   xanthosine [extracellular space] <=> xanthosine [periplasm]

1154. Xanthosine transport via proton symport (periplasm), periplasmatic
   H+ [periplasm] + xanthosine [periplasm] <=> H+ [cytosol] + xanthosine [cytosol]

1155. aldehydo-D-xylose diffusion extracellular to periplasm
   aldehydo-D-xylose [extracellular space] <=> aldehydo-D-xylose [periplasm]

1156. D-xylose transport via ABC system, periplasmatic
   ATP [cytosol] + H2O [cytosol] + aldehydo-D-xylose [periplasm] => ADP [cytosol] + H+ [cytosol] + phosphate [cytosol] + aldehydo-D-xylose [cytosol]

1157. D-Xylose Reversible Transport, periplasmatic
   aldehydo-D-xylose [periplasm] <=> aldehydo-D-xylose [cytosol]

1158. Zinc diffusion extracellular to periplasm
   Zinc [extracellular space] <=> Zinc [periplasm]

1159. zinc transport via ABC system, periplasmatic, EC 3.6.3.5
   ATP [cytosol] + H2O [cytosol] + Zinc [periplasm] => ADP [cytosol] + H+ [cytosol] + phosphate [cytosol] + Zinc [cytosol]

Subsystem: Transport, periplasmatic